Pathway: Carbon fixation in photosynthetic organisms - Pseudomonas putida W619
KEGG pathway ppw00710
Organism: Pseudomonas putida W619 (Prokaryotes > Bacteria > other Gammaproteobacteria > Pseudomonas)
Projected from a reference pathway through KEGG orthologs, so not all of it need apply to this organism.
Class: Metabolism > Energy metabolism

[Reductive pentose phosphate cycle (Calvin cycle) (module M00165, partly present)]
1. CO2 + D-Ribulose 1,5-bisphosphate => 3-Phospho-D-glycerate. Reaction R00024. No gene is listed for this step.
2. 3-Phospho-D-glycerate => 3-Phospho-D-glyceroyl phosphate. ATP + 3-Phospho-D-glycerate <=> ADP + 3-Phospho-D-glyceroyl phosphate (R01512, EC 2.7.2.3). Catalysed by phosphoglycerate kinase: PputW619_0503.
3. 3-Phospho-D-glyceroyl phosphate => D-Glyceraldehyde 3-phosphate. D-Glyceraldehyde 3-phosphate + Orthophosphate + NAD+ <=> 3-Phospho-D-glyceroyl phosphate + NADH + H+ (R01061, EC 1.2.1.12). Catalysed by glyceraldehyde 3-phosphate dehydrogenase (phosphorylating): PputW619_1666, PputW619_4215.
4. D-Glyceraldehyde 3-phosphate <=> Glycerone phosphate (R01015, EC 5.3.1.1). Catalysed by triosephosphate isomerase (TIM): PputW619_0717.
5. D-Glyceraldehyde 3-phosphate + Glycerone phosphate => D-Fructose 1,6-bisphosphate. D-Fructose 1,6-bisphosphate <=> Glycerone phosphate + D-Glyceraldehyde 3-phosphate (R01068, EC 4.1.2.13). Catalysed by fructose-bisphosphate aldolase, class II: PputW619_0506.
6. D-Fructose 1,6-bisphosphate => D-Fructose 6-phosphate. D-Fructose 1,6-bisphosphate + H2O <=> D-Fructose 6-phosphate + Orthophosphate (R00762, EC 3.1.3.11). Catalysed by fructose-1,6-bisphosphatase I: PputW619_0423.
7. D-Fructose 6-phosphate + D-Glyceraldehyde 3-phosphate <=> D-Erythrose 4-phosphate + D-Xylulose 5-phosphate (R01067, EC 2.2.1.1). Catalysed by transketolase: PputW619_0501, PputW619_2613, PputW619_2614.
8. D-Erythrose 4-phosphate + Glycerone phosphate => Sedoheptulose 1,7-bisphosphate. Sedoheptulose 1,7-bisphosphate <=> Glycerone phosphate + D-Erythrose 4-phosphate (R01829, EC 4.1.2.13). Catalysed by fructose-bisphosphate aldolase, class II: PputW619_0506.
9. From the product of step 7: D-Erythrose 4-phosphate + D-Fructose 6-phosphate => Sedoheptulose 7-phosphate + D-Glyceraldehyde 3-phosphate. Sedoheptulose 7-phosphate + D-Glyceraldehyde 3-phosphate <=> D-Erythrose 4-phosphate + D-Fructose 6-phosphate (R08575, EC 2.2.1.2). Catalysed by transaldolase: PputW619_1685.
10. From the product of step 8: Sedoheptulose 1,7-bisphosphate => Sedoheptulose 7-phosphate. Reaction R01845. No gene is listed for this step.
11. Sedoheptulose 7-phosphate + D-Glyceraldehyde 3-phosphate <=> D-Ribose 5-phosphate + D-Xylulose 5-phosphate (R01641, EC 2.2.1.1). Catalysed by transketolase: PputW619_0501, PputW619_2613, PputW619_2614.
12. D-Ribose 5-phosphate <=> D-Ribulose 5-phosphate (R01056, EC 5.3.1.6). Catalysed by ribose 5-phosphate isomerase A: PputW619_0315.
13. From the product of step 11: D-Xylulose 5-phosphate => D-Ribulose 5-phosphate. D-Ribulose 5-phosphate <=> D-Xylulose 5-phosphate (R01529, EC 5.1.3.1). Catalysed by ribulose-phosphate 3-epimerase: PputW619_4787.
14. D-Ribulose 5-phosphate => D-Ribulose 1,5-bisphosphate. Reaction R01523. No gene is listed for this step.

[C4-dicarboxylic acid cycle, phosphoenolpyruvate carboxykinase type (module M00170, partly present)]
1. Phosphoenolpyruvate => Oxaloacetate. Orthophosphate + Oxaloacetate <=> H2O + Phosphoenolpyruvate + CO2 (R00345, EC 4.1.1.31). Catalysed by phosphoenolpyruvate carboxylase: PputW619_4112.
2. Oxaloacetate <=> L-Aspartate. Reaction R00355. No gene is listed for this step.
3. L-Aspartate <=> Oxaloacetate. Reaction R00355. No gene is listed for this step.
4. Oxaloacetate => Phosphoenolpyruvate. ATP + Oxaloacetate <=> ADP + Phosphoenolpyruvate + CO2 (R00341, EC 4.1.1.49). Catalysed by phosphoenolpyruvate carboxykinase (ATP): PputW619_4959.

[Further reactions]
* (S)-Malate <=> Pyruvate + CO2. (S)-Malate + NADP+ <=> Pyruvate + CO2 + NADPH + H+ (R00216, EC 1.1.1.40). Catalysed by malate dehydrogenase (oxaloacetate-decarboxylating)(NADP+): PputW619_0380, PputW619_2300.
